Phenylalanine, tyrosine and tryptophan biosynthesis in Syntrophomonas wolfei subsp. wolfei (strain DSM 2245B / Goettingen)
Subsystem of Path2Models BMID000000140261, a genome-scale metabolic model of Syntrophomonas wolfei subsp. wolfei (strain DSM 2245B / Goettingen). It holds 29 reactions and 22 genes.
The model assigns no subsystems; reactions are grouped by the KEGG pathway of their KEGG reaction, so a group may be only a fragment of its pathway. Arrows are two-way because the pipeline did not curate directions.

- H2O + D-glyceraldehyde 3-phosphate + L-tryptophan zwitterion ⇌ L-serine + (1S,2R)-1-C-(indol-3-yl)glycerol 3-phosphate(2-) in the intracellular. L-serine hydro-lyase [adding 1-C-(indol-3-yl)glycerol 3-phosphate; L-tryptophan and glyceraldehyde-3-phosphate-forming] (EC 4.2.1.20), encoded by Swol_0361 or Swol_0362 or Swol_0644.
- indole + D-glyceraldehyde 3-phosphate ⇌ (1S,2R)-1-C-(indol-3-yl)glycerol 3-phosphate(2-) in the intracellular. (1S,2R)-1-C-(indol-3-yl)glycerol 3-phosphate D-glyceraldehyde-3-phosphate-lyase (EC 4.1.2.8, 4.2.1.20), encoded by Swol_0362.
- H(+) + 1-(2-carboxylatophenylamino)-1-deoxy-D-ribulose 5-phosphate(3-) ⇌ CO(2) + H2O + (1S,2R)-1-C-(indol-3-yl)glycerol 3-phosphate(2-) in the intracellular. 1-(2-Carboxyphenylamino)-1-deoxy-D-ribulose-5-phosphate carboxy-lyase(cyclizing) (EC 4.1.1.48), encoded by Swol_0359.
- H(+) + prephenate ⇌ CO(2) + H2O + keto-phenylpyruvate in the intracellular. prephenate hydro-lyase (decarboxylating; phenylpyruvate-forming) (EC 1.3.1.12, 4.2.1.51, 4.2.1.91), encoded by Swol_0810.
- H(+) + L-arogenate(1-) ⇌ CO(2) + H2O + L-phenylalanine in the intracellular. L-arogenate hydro-lyase (decarboxylating; L-phenylalanine-forming) (EC 4.2.1.51, 4.2.1.91), encoded by Swol_0810.
- prephenate + NAD(+) ⇌ NADH(2-) + CO(2) + 3-(4-hydroxyphenyl)pyruvate in the intracellular. Prephenate:NAD+ oxidoreductase(decarboxylating) (EC 1.3.1.12, 1.3.1.43, 1.3.1.52), encoded by Swol_1349.
- 2-oxoglutarate + L-tyrosine zwitterion ⇌ 3-(4-hydroxyphenyl)pyruvate + L-glutamate in the intracellular. L-tyrosine:2-oxoglutarate aminotransferase (EC 2.6.1.1, 2.6.1.5, 2.6.1.57, 2.6.1.9), encoded by Swol_2093 or Swol_1198 or Swol_1811.
- CO(2) + 3-(4-hydroxyphenyl)pyruvate + NADPH ⇌ NADP(+) + prephenate in the intracellular. Prephenate:NADP+ oxidoreductase(decarboxylating) (EC 1.3.1.13, 1.3.1.43), encoded by Swol_1349.
- H(+) + NADPH + 3-Dehydroshikimate ⇌ NADP(+) + shikimate in the intracellular. Shikimate:NADP+ 3-oxidoreductase (EC 1.1.1.25, 1.1.1.282), encoded by Swol_0524.
- H(+) + 3-phosphoshikimate + ADP ⇌ ATP + shikimate in the intracellular. ATP:shikimate 3-phosphotransferase (EC 2.7.1.71), encoded by Swol_0528.
- 3-Dehydroshikimate + pyrroloquinoline quinol(3-) ⇌ pyrroloquinoline quinone + shikimate in the intracellular. Shikimate:pyrroloquinoline-quinone 3-oxidoreductase (EC 1.1.5.8, 1.1.99.25), encoded by Swol_0524.
- H(+) + NADH(2-) + 3-Dehydroshikimate ⇌ shikimate + NAD(+) in the intracellular. shikimate:NAD+ 3-oxidoreductase (EC 1.1.1.-, 1.1.1.25, 1.1.1.282), encoded by Swol_0524.
- H2O + NAD(+) + L-phenylalanine ⇌ H(+) + NADH(2-) + NH4(+) + keto-phenylpyruvate in the intracellular. L-phenylalanine:NAD+ oxidoreductase (deaminating) (EC 1.4.1.20, 1.4.1.9), encoded by Swol_1198 or Swol_1811 or Swol_2093.
- H(+) + anthranilate + H2O + pyruvate ⇌ NH4(+) + chorismate(2-) in the intracellular. chorismate pyruvate-lyase (amino-accepting; anthranilate-forming) (EC 4.1.3.27), encoded by Swol_0364.
- chorismate(2-) + phosphate ⇌ 5-O-(1-carboxylatovinyl)-3-phosphonatoshikimate in the intracellular. 5-O-(1-Carboxyvinyl)-3-phosphoshikimate phosphate-lyase (chorismate-forming) (EC 4.2.3.5), encoded by Swol_0527.
- 3-phosphoshikimate + phosphoenolpyruvate ⇌ 5-O-(1-carboxylatovinyl)-3-phosphonatoshikimate + phosphate in the intracellular. Phosphoenolpyruvate:3-phosphoshikimate 5-O-(1-carboxyvinyl)-transferase (EC 2.5.1.19), encoded by Swol_1347.
- H(+) + anthranilate + pyruvate + L-glutamate ⇌ chorismate(2-) + L-glutamine zwitterion in the intracellular. Chorismate pyruvate-lyase (amino-accepting) (EC 4.1.3.27), encoded by Swol_0364.
- chorismate(2-) ⇌ prephenate in the intracellular. Chorismate pyruvatemutase (EC 5.4.99.5), encoded by Swol_1395.
- H2O + dioxygen + L-phenylalanine ⇌ NH4(+) + keto-phenylpyruvate + hydrogen peroxide in the intracellular. L-Phenylalanine:oxygen oxidoreductase (deaminating) (EC 1.4.3.2), encoded by Swol_1198 or Swol_1811 or Swol_2093.
- H(+) + H2O + dioxygen + L-tyrosine zwitterion ⇌ H(+) + NH4(+) + 3-(4-hydroxyphenyl)pyruvate + hydrogen peroxide in the intracellular. L-Tyrosine:oxygen oxidoreductase (deaminating) (EC 1.4.3.2), encoded by Swol_1198 or Swol_1811 or Swol_2093.
- pyruvate + L-tyrosine zwitterion ⇌ 3-(4-hydroxyphenyl)pyruvate + L-alanine zwitterion in the intracellular. L-tyrosine:pyruvate aminotransferase (EC 2.6.1.58), encoded by Swol_1198 or Swol_1811 or Swol_2093.
- pyruvate + L-phenylalanine ⇌ keto-phenylpyruvate + L-alanine zwitterion in the intracellular. L-phenylalanine:pyruvate aminotransferase (EC 2.6.1.58), encoded by Swol_1198 or Swol_1811 or Swol_2093.
- 2-oxoglutarate + L-phenylalanine ⇌ keto-phenylpyruvate + L-glutamate in the intracellular. L-Phenylalanine:2-oxoglutarate aminotransferase (EC 2.6.1.1, 2.6.1.24, 2.6.1.42, 2.6.1.5, 2.6.1.57, 2.6.1.58, 2.6.1.60, 2.6.1.7, 2.6.1.9), encoded by Swol_1198 or Swol_1811 or Swol_2093.
- H2O + L-tryptophan zwitterion ⇌ indole + L-serine in the intracellular. L-serine hydro-lyase (adding indole; L-tryptophan-forming) (EC 4.2.1.122, 4.2.1.20), encoded by Swol_0361 or Swol_0644 or Swol_0362.
- H2O + D-erythrose 4-phosphate(2-) + phosphoenolpyruvate ⇌ 7-phospho-2-dehydro-3-deoxy-D-arabino-heptonate + phosphate in the intracellular. Phosphoenolpyruvate:D-erythrose-4-phosphate C-(1-carboxyvinyl)transferase (phosphate hydrolysing, 2-carboxy-2-oxoethyl-forming) (EC 2.5.1.54, 4.1.2.15), encoded by Swol_0363 or Swol_1348 or Swol_1388.
- (-)-3-dehydroquinate + phosphate ⇌ 7-phospho-2-dehydro-3-deoxy-D-arabino-heptonate in the intracellular. 2-Dehydro-3-deoxy-D-arabino-heptonate 7-phosphate phosphate-lyase (cyclyzing) (EC 4.2.3.4, 4.6.1.3), encoded by Swol_0529.
- anthranilate + 5-phosphoribosyl diphosphate ⇌ diphosphate(3-) + N-(5-phosphonato-beta-D-ribosyl)anthranilate in the intracellular. N-(5-Phospho-D-ribosyl)anthranilate:pyrophosphate phosphoribosyl-transferase (EC 2.4.2.18), encoded by Swol_0358.
- N-(5-phosphonato-beta-D-ribosyl)anthranilate ⇌ 1-(2-carboxylatophenylamino)-1-deoxy-D-ribulose 5-phosphate(3-) in the intracellular. N-(5-Phospho-beta-D-ribosyl)anthranilate ketol-isomerase (EC 5.3.1.24), encoded by Swol_0360.
- H2O + 3-Dehydroshikimate ⇌ (-)-3-dehydroquinate in the intracellular. 3-Dehydroquinate hydro-lyase (EC 4.2.1.10), encoded by Swol_0544.